combined_model_with_databases_subs (diCenzo-Lab/011_2023_Soybean_FBA): Valine, leucine and isoleucine biosynthesis rn01100 Metabolic pathways rn01110 Biosynthesis of secondary metabolites rn01210 2-Oxocarboxylic acid metabolism MODULE M00432 Leucine biosynthesis, 2-oxoisovalerate => 2-oxoisocaproate
Organism: an organism or community that the file does not name
6 reactions and 20 genes.

1. Shoot R 3-ISOPROPYLMALISOM-RXN p
   Shoot_MNXM985 -> Shoot_MNXM1706 + Shoot_MNXM2  (compartment p)
   Genes: Shoot_GN7V-58396 or Shoot_GN7V-49640 or Shoot_GN7V-53960 or Shoot_GN7V-42494 or Shoot_GN7V-53723 or Shoot_GN7V-56522 or Shoot_GN7V-62270

2. Shoot R RXN-8991 p
   Shoot_MNXM1706 + Shoot_MNXM2 -> Shoot_MNXM891  (compartment p)
   Genes: Shoot_GN7V-58396 or Shoot_GN7V-49640 or Shoot_GN7V-53960 or Shoot_GN7V-42494 or Shoot_GN7V-53723 or Shoot_GN7V-56522 or Shoot_GN7V-62270

3. Shoot R 3-ISOPROPYLMALDEHYDROG-RXN p
   Shoot_MNXM891 + Shoot_MNXM8 -> Shoot_MNXM10 + Shoot_MNXM1602 + Shoot_MNXM1  (compartment p)
   Genes: Shoot_GN7V-52900 or Shoot_GN7V-53162 or Shoot_GN7V-61498

4. Root R 3-ISOPROPYLMALISOM-RXN p
   Root_MNXM985 -> Root_MNXM1706 + Root_MNXM2  (compartment p)
   Genes: Root_GN7V-58396 or Root_GN7V-49640 or Root_GN7V-53960 or Root_GN7V-42494 or Root_GN7V-53723 or Root_GN7V-56522 or Root_GN7V-62270

5. Root R RXN-8991 p
   Root_MNXM1706 + Root_MNXM2 -> Root_MNXM891  (compartment p)
   Genes: Root_GN7V-58396 or Root_GN7V-49640 or Root_GN7V-53960 or Root_GN7V-42494 or Root_GN7V-53723 or Root_GN7V-56522 or Root_GN7V-62270

6. Root R 3-ISOPROPYLMALDEHYDROG-RXN p
   Root_MNXM891 + Root_MNXM8 -> Root_MNXM10 + Root_MNXM1602 + Root_MNXM1  (compartment p)
   Genes: Root_GN7V-52900 or Root_GN7V-53162 or Root_GN7V-61498

Genes: Shoot_GN7V-52900, Shoot_GN7V-53162, Shoot_GN7V-61498, Shoot_GN7V-58396, Shoot_GN7V-49640, Shoot_GN7V-53960, Shoot_GN7V-42494, Shoot_GN7V-53723, Shoot_GN7V-56522, Shoot_GN7V-62270, Root_GN7V-52900, Root_GN7V-53162, Root_GN7V-61498, Root_GN7V-58396, Root_GN7V-49640, Root_GN7V-53960, Root_GN7V-42494, Root_GN7V-53723, Root_GN7V-56522, Root_GN7V-62270